filtered-Reactions.tbl (DriesClose/Validation-PaRMMoSaHN): homocysteine and cysteine interconversion
Organism: an organism or community that the file does not name
15 reactions and 1 gene.

1. L-Cystine L-Cysteine-lyase (deaminating), EC 4.4.1.1, 4.2.1.15
   H2O + L-Cystine <=> Pyruvate + NH3 + Thiocysteine  (cytosol)
   Genes: NOEMGP_01710

2. Selenomethionine methanethiol-lyase (deaminating), EC 4.4.1.11
   H2O + Selenomethionine <=> NH3 + 2-Oxobutyrate + Methaneselenol  (cytosol)
   Genes: NOEMGP_01710

3. Selenocystathionine Lysteine-lyase (deaminating), EC 4.4.1.1, 4.2.1.15
   H2O + Selenocystathionine <=> NH3 + 2-Oxobutyrate + Selenocysteine  (cytosol)
   Genes: NOEMGP_01710

4. O-Acetylhomoserine succinate-lyase (adding cysteine), EC 2.5.1.48
   Selenocysteine + O-Acetylhomoserine <=> H+ + Acetate + Selenocystathionine  (cytosol)
   Genes: NOEMGP_01710

5. O-Acetyl-L-homoserine succinate-lyase (adding cysteine), EC 2.5.1.48
   O-Acetyl-L-homoserine + L-Cysteine <=> H+ + Acetate + Cystathionine  (cytosol)
   Genes: NOEMGP_01710

6. L-cystathionine cysteine-lyase (deaminating; 2-oxobutanoate-forming), EC 4.4.1.1, 4.2.1.15
   H2O + Cystathionine => NH3 + 2-Oxobutyrate + L-Cysteine  (cytosol)
   Genes: NOEMGP_01710

7. L-Cysteine hydrogen-sulfide-lyase (deaminating; pyruvate-forming), EC 4.4.1.1, 4.2.1.15
   H2O + L-Cysteine => Pyruvate + H+ + NH3 + H2S  (cytosol)
   Genes: NOEMGP_01710

8. O4-succinyl-L-homoserine:hydrogen sulfide S-(3-amino-3-carboxypropyl)transferase, EC 2.5.1.48
   H2S + O-Succinyl-L-homoserine <=> Homocysteine + Succinate  (cytosol)
   Genes: NOEMGP_01710

9. O-Succinyl-L-homoserine succinate-lyase (adding cysteine), EC 2.5.1.48
   H+ + Cystathionine + Succinate <=> L-Cysteine + O-Succinyl-L-homoserine  (cytosol)
   Genes: NOEMGP_01710

10. O-Succinyl-L-homoserine succinate-lyase (adding cysteine), EC 2.5.1.48
   L-Cysteine + O-Succinyl-L-homoserine <=> H+ + Succinate + (2R)-2-azaniumyl-4-{[(2R)-2-azaniumyl-2-carboxylatoethyl]sulfanyl}butanoate  (cytosol)
   Genes: NOEMGP_01710

11. O4-succinyl-L-homoserine:L-selenocysteine Se-(3-amino-3-carboxypropyl)transferase, EC 2.5.1.48
   Selenocysteine + O-Succinylhomoserine <=> H+ + Succinate + Selenocystathionine  (cytosol)
   Genes: NOEMGP_01710

12. O-phosphorylhomoserine:selenocysteine Se-(3-amino-3-carboxypropyl)transferase, EC 2.5.1.48
   Selenocysteine + O-Phosphorylhomoserine <=> H+ + Phosphate + Selenocystathionine  (cytosol)
   Genes: NOEMGP_01710

13. O-succinylhomoserine lyase (methanethiol), EC 2.5.1.48
   MTTL + O-Succinyl-L-homoserine => H+ + L-Methionine + Succinate  (cytosol)
   Genes: NOEMGP_01710

14. O-phosphorylhomoserine:selenocysteine Se-(3-amino-3-carboxypropyl)transferase, EC 2.5.1.48
   O-Phospho-L-homoserine + Selenocysteine => Phosphate + Selenocystathionine  (cytosol)
   Genes: NOEMGP_01710

15. 2-Aminobut-2-enoate aminohydrolase (spontaneous), EC 4.4.1.2
   H2O + 2-Aminobut-2-enoate => NH3 + 2-Oxobutyrate  (cytosol)
   Genes: NOEMGP_01710